Fatty acid biosynthesis - Chlamydia trachomatis RC-J(s)/122
KEGG pathway ctjs00061
Organism: Chlamydia trachomatis RC-J(s)/122 (Prokaryotes > Bacteria > Chlamydiota > Chlamydia)
Genes are placed on KEGG's reference pathway by orthology. The organism may not use every step.
Only part of this genome's gene assignments is listed here.
Class: Metabolism > Lipid metabolism

## Fatty acid biosynthesis, elongation (module M00083, complete in this genome)
1. Acetyl-[acyl-carrier protein] + Malonyl-[acyl-carrier protein] => Acetoacetyl-[acp]. Acetyl-[acyl-carrier protein] + Malonyl-[acyl-carrier protein] <=> Acetoacetyl-[acp] + CO2 + Acyl-carrier protein (R04355, EC 2.3.1.179). Catalysed by 3-oxoacyl-[acyl-carrier-protein] synthase II: CTRC122_04225.
2. Acetoacetyl-[acp] <=> (3R)-3-Hydroxybutanoyl-[acyl-carrier protein]. (3R)-3-Hydroxybutanoyl-[acyl-carrier protein] + NADP+ <=> Acetoacetyl-[acp] + NADPH + H+ (R04533, EC 1.1.1.100). Catalysed by 3-oxoacyl-[acyl-carrier protein] reductase: fabG (CTRC122_01240).
3. (3R)-3-Hydroxybutanoyl-[acyl-carrier protein] <=> But-2-enoyl-[acyl-carrier protein]. (3R)-3-Hydroxybutanoyl-[acyl-carrier protein] <=> But-2-enoyl-[acyl-carrier protein] + H2O (R04428, EC 4.2.1.59). Catalysed by 3-hydroxyacyl-[acyl-carrier-protein] dehydratase: fabZ (CTRC122_02830).
4. But-2-enoyl-[acyl-carrier protein] <=> Butyryl-[acp]. Butyryl-[acp] + NAD+ <=> But-2-enoyl-[acyl-carrier protein] + NADH + H+ (R04429, EC 1.3.1.9). Catalysed by enoyl-[acyl-carrier protein] reductase I: CTRC122_00540. Alternatively: Butyryl-[acp] + NADP+ <=> But-2-enoyl-[acyl-carrier protein] + NADPH + H+ (R04430, EC 1.3.1.10). Catalysed by enoyl-[acyl-carrier protein] reductase I: CTRC122_00540.
5. Butyryl-[acp] + Malonyl-[acyl-carrier protein] => 3-Oxohexanoyl-[acp]. Butyryl-[acp] + Malonyl-[acyl-carrier protein] <=> 3-Oxohexanoyl-[acp] + CO2 + Acyl-carrier protein (R04952, EC 2.3.1.179). Catalysed by 3-oxoacyl-[acyl-carrier-protein] synthase II: CTRC122_04225.
6. 3-Oxohexanoyl-[acp] <=> (3R)-3-Hydroxyhexanoyl-[acyl-carrier protein]. (3R)-3-Hydroxyhexanoyl-[acyl-carrier protein] + NADP+ <=> 3-Oxohexanoyl-[acp] + NADPH + H+ (R04953, EC 1.1.1.100). Catalysed by 3-oxoacyl-[acyl-carrier protein] reductase: fabG.
7. (3R)-3-Hydroxyhexanoyl-[acyl-carrier protein] <=> trans-Hex-2-enoyl-[acp]. (3R)-3-Hydroxyhexanoyl-[acyl-carrier protein] <=> trans-Hex-2-enoyl-[acp] + H2O (R04954, EC 4.2.1.59). Catalysed by 3-hydroxyacyl-[acyl-carrier-protein] dehydratase: fabZ.
8. trans-Hex-2-enoyl-[acp] <=> Hexanoyl-[acp]. Hexanoyl-[acp] + NAD+ <=> trans-Hex-2-enoyl-[acp] + NADH + H+ (R04955, EC 1.3.1.9). Catalysed by enoyl-[acyl-carrier protein] reductase I: CTRC122_00540. Alternatively: Hexanoyl-[acp] + NADP+ <=> trans-Hex-2-enoyl-[acp] + NADPH + H+ (R04956, EC 1.3.1.10). Catalysed by enoyl-[acyl-carrier protein] reductase I: CTRC122_00540.
9. Hexanoyl-[acp] + Malonyl-[acyl-carrier protein] => 3-Oxooctanoyl-[acp]. Hexanoyl-[acp] + Malonyl-[acyl-carrier protein] <=> 3-Oxooctanoyl-[acp] + CO2 + Acyl-carrier protein (R04957, EC 2.3.1.179). Catalysed by 3-oxoacyl-[acyl-carrier-protein] synthase II: CTRC122_04225.
10. 3-Oxooctanoyl-[acp] <=> (3R)-3-Hydroxyoctanoyl-[acyl-carrier protein]. (3R)-3-Hydroxyoctanoyl-[acyl-carrier protein] + NADP+ <=> 3-Oxooctanoyl-[acp] + NADPH + H+ (R04536, EC 1.1.1.100). Catalysed by 3-oxoacyl-[acyl-carrier protein] reductase: fabG.
11. (3R)-3-Hydroxyoctanoyl-[acyl-carrier protein] <=> trans-Oct-2-enoyl-[acp]. (3R)-3-Hydroxyoctanoyl-[acyl-carrier protein] <=> trans-Oct-2-enoyl-[acp] + H2O (R04537, EC 4.2.1.59). Catalysed by 3-hydroxyacyl-[acyl-carrier-protein] dehydratase: fabZ.
12. trans-Oct-2-enoyl-[acp] <=> Octanoyl-[acp]. Octanoyl-[acp] + NAD+ <=> trans-Oct-2-enoyl-[acp] + NADH + H+ (R04958, EC 1.3.1.9). Catalysed by enoyl-[acyl-carrier protein] reductase I: CTRC122_00540. Alternatively: Octanoyl-[acp] + NADP+ <=> trans-Oct-2-enoyl-[acp] + NADPH + H+ (R04959, EC 1.3.1.10). Catalysed by enoyl-[acyl-carrier protein] reductase I: CTRC122_00540.
13. Octanoyl-[acp] + Malonyl-[acyl-carrier protein] => 3-Oxodecanoyl-[acp]. Octanoyl-[acp] + Malonyl-[acyl-carrier protein] <=> 3-Oxodecanoyl-[acp] + CO2 + Acyl-carrier protein (R04960, EC 2.3.1.179). Catalysed by 3-oxoacyl-[acyl-carrier-protein] synthase II: CTRC122_04225.
14. 3-Oxodecanoyl-[acp] <=> (3R)-3-Hydroxydecanoyl-[acyl-carrier protein]. (3R)-3-Hydroxydecanoyl-[acyl-carrier protein] + NADP+ <=> 3-Oxodecanoyl-[acp] + NADPH (R04534, EC 1.1.1.100). Catalysed by 3-oxoacyl-[acyl-carrier protein] reductase: fabG.
15. (3R)-3-Hydroxydecanoyl-[acyl-carrier protein] <=> trans-Dec-2-enoyl-[acp]. (3R)-3-Hydroxydecanoyl-[acyl-carrier protein] <=> trans-Dec-2-enoyl-[acp] + H2O (R04535, EC 4.2.1.59). Catalysed by 3-hydroxyacyl-[acyl-carrier-protein] dehydratase: fabZ.
16. trans-Dec-2-enoyl-[acp] <=> Decanoyl-[acp]. Decanoyl-[acp] + NAD+ <=> trans-Dec-2-enoyl-[acp] + NADH + H+ (R04961, EC 1.3.1.9). Catalysed by enoyl-[acyl-carrier protein] reductase I: CTRC122_00540. Alternatively: Decanoyl-[acp] + NADP+ <=> trans-Dec-2-enoyl-[acp] + NADPH + H+ (R04962, EC 1.3.1.10). Catalysed by enoyl-[acyl-carrier protein] reductase I: CTRC122_00540.
17. Decanoyl-[acp] + Malonyl-[acyl-carrier protein] => 3-Oxododecanoyl-[acp]. Decanoyl-[acp] + Malonyl-[acyl-carrier protein] <=> 3-Oxododecanoyl-[acp] + CO2 + Acyl-carrier protein (R04963, EC 2.3.1.179). Catalysed by 3-oxoacyl-[acyl-carrier-protein] synthase II: CTRC122_04225.
18. 3-Oxododecanoyl-[acp] <=> (3R)-3-Hydroxydodecanoyl-[acyl-carrier protein]. (3R)-3-Hydroxydodecanoyl-[acyl-carrier protein] + NADP+ <=> 3-Oxododecanoyl-[acp] + NADPH + H+ (R04964, EC 1.1.1.100). Catalysed by 3-oxoacyl-[acyl-carrier protein] reductase: fabG.
19. (3R)-3-Hydroxydodecanoyl-[acyl-carrier protein] <=> trans-Dodec-2-enoyl-[acp]. (3R)-3-Hydroxydodecanoyl-[acyl-carrier protein] <=> trans-Dodec-2-enoyl-[acp] + H2O (R04965, EC 4.2.1.59). Catalysed by 3-hydroxyacyl-[acyl-carrier-protein] dehydratase: fabZ.
20. trans-Dodec-2-enoyl-[acp] <=> Dodecanoyl-[acyl-carrier protein]. Dodecanoyl-[acyl-carrier protein] + NAD+ <=> trans-Dodec-2-enoyl-[acp] + NADH + H+ (R04724, EC 1.3.1.9). Catalysed by enoyl-[acyl-carrier protein] reductase I: CTRC122_00540. Alternatively: Dodecanoyl-[acyl-carrier protein] + NADP+ <=> trans-Dodec-2-enoyl-[acp] + NADPH + H+ (R04725, EC 1.3.1.10). Catalysed by enoyl-[acyl-carrier protein] reductase I: CTRC122_00540.
21. Dodecanoyl-[acyl-carrier protein] + Malonyl-[acyl-carrier protein] => 3-Oxotetradecanoyl-[acp]. Dodecanoyl-[acyl-carrier protein] + Malonyl-[acyl-carrier protein] <=> 3-Oxotetradecanoyl-[acp] + CO2 + Acyl-carrier protein (R04726, EC 2.3.1.179). Catalysed by 3-oxoacyl-[acyl-carrier-protein] synthase II: CTRC122_04225.
22. 3-Oxotetradecanoyl-[acp] <=> (3R)-3-Hydroxytetradecanoyl-[acyl-carrier protein]. (3R)-3-Hydroxytetradecanoyl-[acyl-carrier protein] + NADP+ <=> 3-Oxotetradecanoyl-[acp] + NADPH + H+ (R04566, EC 1.1.1.100). Catalysed by 3-oxoacyl-[acyl-carrier protein] reductase: fabG.
23. (3R)-3-Hydroxytetradecanoyl-[acyl-carrier protein] <=> trans-Tetradec-2-enoyl-[acp]. (3R)-3-Hydroxytetradecanoyl-[acyl-carrier protein] <=> trans-Tetradec-2-enoyl-[acp] + H2O (R04568, EC 4.2.1.59). Catalysed by 3-hydroxyacyl-[acyl-carrier-protein] dehydratase: fabZ.
24. trans-Tetradec-2-enoyl-[acp] <=> Tetradecanoyl-[acp]. Tetradecanoyl-[acp] + NAD+ <=> trans-Tetradec-2-enoyl-[acp] + NADH + H+ (R04966, EC 1.3.1.9). Catalysed by enoyl-[acyl-carrier protein] reductase I: CTRC122_00540. Alternatively: Tetradecanoyl-[acp] + NADP+ <=> trans-Tetradec-2-enoyl-[acp] + NADPH + H+ (R04967, EC 1.3.1.10). Catalysed by enoyl-[acyl-carrier protein] reductase I: CTRC122_00540.
25. Tetradecanoyl-[acp] + Malonyl-[acyl-carrier protein] => 3-Oxohexadecanoyl-[acp]. Tetradecanoyl-[acp] + Malonyl-[acyl-carrier protein] <=> 3-Oxohexadecanoyl-[acp] + CO2 + Acyl-carrier protein (R04968, EC 2.3.1.179). Catalysed by 3-oxoacyl-[acyl-carrier-protein] synthase II: CTRC122_04225.
26. 3-Oxohexadecanoyl-[acp] <=> (3R)-3-Hydroxypalmitoyl-[acyl-carrier protein]. (3R)-3-Hydroxypalmitoyl-[acyl-carrier protein] + NADP+ <=> 3-Oxohexadecanoyl-[acp] + NADPH + H+ (R04543, EC 1.1.1.100). Catalysed by 3-oxoacyl-[acyl-carrier protein] reductase: fabG.
27. (3R)-3-Hydroxypalmitoyl-[acyl-carrier protein] <=> trans-Hexadec-2-enoyl-[acp]. (3R)-3-Hydroxypalmitoyl-[acyl-carrier protein] <=> trans-Hexadec-2-enoyl-[acp] + H2O (R04544, EC 4.2.1.59). Catalysed by 3-hydroxyacyl-[acyl-carrier-protein] dehydratase: fabZ.
28. trans-Hexadec-2-enoyl-[acp] <=> Hexadecanoyl-[acp]. Hexadecanoyl-[acp] + NAD+ <=> trans-Hexadec-2-enoyl-[acp] + NADH + H+ (R04969, EC 1.3.1.9). Catalysed by enoyl-[acyl-carrier protein] reductase I: CTRC122_00540. Alternatively: Hexadecanoyl-[acp] + NADP+ <=> trans-Hexadec-2-enoyl-[acp] + NADPH + H+ (R04970, EC 1.3.1.10). Catalysed by enoyl-[acyl-carrier protein] reductase I: CTRC122_00540.

## Fatty acid biosynthesis, initiation (module M00082, partly present)
1. Acetyl-CoA <=> Malonyl-CoA. ATP + Acetyl-CoA + HCO3- <=> ADP + Orthophosphate + Malonyl-CoA (R00742, EC 6.4.1.2). Catalysed by acetyl-CoA carboxylase, biotin carboxylase subunit: CTRC122_00655; acetyl-CoA carboxylase carboxyl transferase subunit alpha: CTRC122_01385; acetyl-CoA carboxylase carboxyl transferase subunit beta: CTRC122_01525.
2. Malonyl-CoA => Malonyl-[acyl-carrier protein]. Malonyl-CoA + Acyl-carrier protein <=> CoA + Malonyl-[acyl-carrier protein] (R01626, EC 2.3.1.39). Catalysed by [acyl-carrier-protein] S-malonyltransferase: CTRC122_01245.
3. From the substrate of step 1: Acetyl-CoA => Acetyl-[acyl-carrier protein]. Reaction R01624.
4. Acetyl-[acyl-carrier protein] + Malonyl-[acyl-carrier protein] => Acetoacetyl-[acp]. Reaction R04355 (CTRC122_04225), as in step 1 of module M00083.
  Alternative to steps 3-4: Acetyl-CoA + Malonyl-[acyl-carrier protein] => Acetoacetyl-[acp]. Acetyl-CoA + Malonyl-[acyl-carrier protein] <=> Acetoacetyl-[acp] + CoA + CO2 (R10707, EC 2.3.1.180). Catalysed by 3-oxoacyl-[acyl-carrier-protein] synthase III: CTRC122_01250.

## Further reactions
  Acyl-[acyl-carrier protein] + Malonyl-[acyl-carrier protein] => 3-Oxoacyl-[acyl-carrier protein]. Acyl-[acyl-carrier protein] + Malonyl-[acyl-carrier protein] <=> 3-Oxoacyl-[acyl-carrier protein] + CO2 + Acyl-carrier protein (R02768, EC 2.3.1.179). Catalysed by 3-oxoacyl-[acyl-carrier-protein] synthase II: CTRC122_04225.
  3-Oxoacyl-[acyl-carrier protein] <=> (3R)-3-Hydroxyacyl-[acyl-carrier protein]. (3R)-3-Hydroxyacyl-[acyl-carrier protein] + NADP+ <=> 3-Oxoacyl-[acyl-carrier protein] + NADPH + H+ (R02767, EC 1.1.1.100). Catalysed by 3-oxoacyl-[acyl-carrier protein] reductase: fabG.
  (3R)-3-Hydroxyacyl-[acyl-carrier protein] <=> trans-2,3-Dehydroacyl-[acyl-carrier protein]. (3R)-3-Hydroxyacyl-[acyl-carrier protein] <=> trans-2,3-Dehydroacyl-[acyl-carrier protein] + H2O (R10208, EC 4.2.1.59). Catalysed by 3-hydroxyacyl-[acyl-carrier-protein] dehydratase: fabZ.
  trans-2,3-Dehydroacyl-[acyl-carrier protein] <=> Acyl-[acyl-carrier protein]. Acyl-[acyl-carrier protein] + NAD+ <=> trans-2,3-Dehydroacyl-[acyl-carrier protein] + NADH + H+ (R01403, EC 1.3.1.9). Catalysed by enoyl-[acyl-carrier protein] reductase I: CTRC122_00540.
  trans-2,3-Dehydroacyl-[acyl-carrier protein] <=> Acyl-[acyl-carrier protein]. Acyl-[acyl-carrier protein] + NADP+ <=> trans-2,3-Dehydroacyl-[acyl-carrier protein] + NADPH + H+ (R01404, EC 1.3.1.10). Catalysed by enoyl-[acyl-carrier protein] reductase I: CTRC122_00540.
  Hexadecanoyl-[acp] + Malonyl-[acyl-carrier protein] => 3-Oxostearoyl-[acp]. Hexadecanoyl-[acp] + Malonyl-[acyl-carrier protein] <=> 3-Oxostearoyl-[acp] + Acyl-carrier protein + CO2 (R07762, EC 2.3.1.179). Catalysed by 3-oxoacyl-[acyl-carrier-protein] synthase II: CTRC122_04225.
  3-Oxostearoyl-[acp] <=> (3R)-3-Hydroxyoctadecanoyl-[acyl-carrier protein]. 3-Oxostearoyl-[acp] + NADPH + H+ <=> (3R)-3-Hydroxyoctadecanoyl-[acyl-carrier protein] + NADP+ (R07763, EC 1.1.1.100). Catalysed by 3-oxoacyl-[acyl-carrier protein] reductase: fabG.
  (3R)-3-Hydroxyoctadecanoyl-[acyl-carrier protein] <=> (2E)-Octadecenoyl-[acp]. (3R)-3-Hydroxyoctadecanoyl-[acyl-carrier protein] <=> (2E)-Octadecenoyl-[acp] + H2O (R07764, EC 2.3.1.-, 4.2.1.-). Catalysed by 3-hydroxyacyl-[acyl-carrier-protein] dehydratase: fabZ.
  (2E)-Octadecenoyl-[acp] <=> Octadecanoyl-[acyl-carrier protein]. (2E)-Octadecenoyl-[acp] + NADH + H+ <=> Octadecanoyl-[acyl-carrier protein] + NAD+ (R07765, EC 1.3.1.9). Catalysed by enoyl-[acyl-carrier protein] reductase I: CTRC122_00540.

## Modules complete in this genome
  Fatty acid biosynthesis, elongation (M00083)
